2702.337 (emmamglass/Gardnerella_Pangenome): Sphingolipid metabolism
Organism: Gardnerella vaginalis
3 reactions and 5 genes.
The model file names no subsystems; reactions are grouped by the subsystem or pathway that their identifiers have in BiGG, VMH, KEGG or MetaCyc, so a group may be only a fragment of its pathway.
The model names genes by KEGG entries, such as vir:X953_15095. These are probably homologs, not this organism's own genes.

1. Sulfatide sulfohydrolase (rxn06798_c), EC 3.1.6.1, 3.1.6.8
   Sulfatide + H2O <=> Cerebroside + Sulfate + H+  (cytosol)
   Genes: vir:X953_15095

2. Acylneuraminyl hydrolase (rxn15443_c), EC 3.2.1.18
   5-acetamido-3,5-dideoxy-D-glycero-beta-D-galacto-non-2-ulopyranosonate + Cerebroside <=> GM4 + H2O  (cytosol)
   Genes: bbp:BBPR_1794 or gvh:HMPREF9231_0063

3. R06099 (rxn15402_c), EC 3.2.1.23
   LacCer + H2O <=> alpha-D-Galactose + Glucocerebroside  (cytosol)
   Genes: nao:Y958_30200 or lrs:PX52LOC_03356

Genes: vir:X953_15095, nao:Y958_30200, lrs:PX52LOC_03356, bbp:BBPR_1794, gvh:HMPREF9231_0063